One subsystem of AGORA2 Staphylococcus aureus O11, a genome-scale metabolic model of Staphylococcus aureus O11, version 2.01: 22 reactions and 20 genes.

1. aconitase (half-reaction A, Citrate hydro-lyase), EC 4.2.1.3
   Citrate <-> cis-Aconitate + H2O  (cytosol)
   Genes: SaO11_01234 and unknown gene

2. aconitase (half-reaction B, Isocitrate hydro-lyase), EC 4.2.1.3
   cis-Aconitate + H2O <-> Isocitrate  (cytosol)
   Genes: SaO11_01234 and unknown gene

3. isocitrate dehydrogenase NAD irreversible
   Isocitrate + NAD+ -> 2-Oxoglutarate + CO2 + NADH  (cytosol)

4. 2-oxoglutarate synthase (rev), EC 1.2.7.3
   CO2 + Reduced ferredoxin + Succinyl-CoA <-> 2-Oxoglutarate + CoA + Oxidized ferredoxin + H+  (cytosol)
   Genes: 948561.3.131_14.peg

5. 2-oxoglutarate dehydrogenase, EC 1.2.4.2
   2-Oxoglutarate + H+ + Thiamine diphosphate -> 3-Carboxy-1-hydroxypropyl-ThPP + CO2  (cytosol)
   Genes: 948561.3.2334_12.peg or 948561.3.2335_11.peg

6. 3-Carboxy-1-hydroxypropyl-ThPP:lipoamide, EC 1.2.4.2
   3-Carboxy-1-hydroxypropyl-ThPP + lipoamide <-> S-Succinyldihydrolipoamide + Thiamine diphosphate  (cytosol)
   Genes: 948561.3.2334_12.peg or 948561.3.2335_11.peg

7. Isocitrate Dehydrogenase (NADP), EC 1.1.1.42
   Isocitrate + NADP+ -> 2-Oxoglutarate + CO2 + NADPH  (cytosol)
   Genes: 948561.3.393_7.peg

8. Oxaloacetate synthase, reversible, EC 2.3.3.1, 2.3.3.3, 4.1.3.7
   Citrate + CoA + H+ <-> Acetyl-CoA + H2O + Oxaloacetate  (cytosol)
   Genes: 948561.3.392.peg

9. Malate Dehydrogenase, EC 1.1.1.299, 1.1.1.37
   L-malate + NAD+ <-> H+ + NADH + Oxaloacetate  (cytosol)
   Genes: 948561.3.920_38.peg

10. phosphoenolpyruvate carboxykinase, EC 4.1.1.49
   ATP + Oxaloacetate -> ADP + CO2 + Phosphoenolpyruvate  (cytosol)
   Genes: 948561.3.2080_20.peg

11. succinate dehyrdogenase, EC 1.3.99.1
   FADH2 + Ubiquinone-8 <-> FAD + Ubiquinol-8  (cytosol)
   Genes: (SaO11_01032 and SaO11_01031) or SaO11_01030

12. fumarate reductase, EC 1.3.99.1
   Fumarate + Menaquinol 8 -> Menaquinone 8 + Succinate  (cytosol)
   Genes: 948561.3.531_23.peg

13. succinate dehydrogenase (irreversible) (menaquinone8)
   Menaquinone 8 + Succinate -> Fumarate + Menaquinol 8  (cytosol)
   Genes: 948561.3.529_32.peg or 948561.3.530_27.peg

14. fumarate reductase, EC 1.3.99.1
   2-Demethylmenaquinol 8 + Fumarate -> 2-Demethylmenaquinone 8 + Succinate  (cytosol)
   Genes: 948561.3.531_23.peg

15. succinate dehydrogenase, EC 1.3.5.2
   FAD + Succinate <-> FADH2 + Fumarate  (cytosol)
   Genes: SaO11_01030 and SaO11_01032 and SaO11_01031

16. fumarate reductase, EC 1.3.99.1
   Fumarate + Ubiquinol-8 -> Ubiquinone-8 + Succinate  (cytosol)

17. succinate dehydrogenase (irreversible), EC 1.3.5.2
   Ubiquinone-8 + Succinate -> Fumarate + Ubiquinol-8  (cytosol)
   Genes: 948561.3.529_32.peg or 948561.3.530_27.peg

18. Fumarase, EC 4.2.1.2
   Fumarate + H2O <-> L-malate  (cytosol)
   Genes: 948561.3.2180_36.peg

19. (S)-Malate:FAD oxidoreductase, irreversible
   FAD + L-malate -> FADH2 + Oxaloacetate  (cytosol)
   Genes: SaO11_02385 or SaO11_02167

20. malic enzyme (NAD), EC 1.1.1.38
   L-malate + NAD+ -> CO2 + NADH + Pyruvate  (cytosol)
   Genes: SaO11_00744

21. succinyl-CoA synthetase (ADP-forming), EC 6.2.1.5
   ATP + CoA + Succinate <-> ADP + phosphate + Succinyl-CoA  (cytosol)
   Genes: 948561.3.86_21.peg or 948561.3.87_20.peg

22. succinyl-CoA:enzyme N6-(dihydrolipoyl)lysine S-succinyltransferase, irreversible
   dihydrolipoamide + Succinyl-CoA -> S-Succinyldihydrolipoamide + CoA  (cytosol)
   Genes: 948561.3.2334_12.peg or 948561.3.2335_11.peg

Genes: 948561.3.2334_12.peg, 948561.3.2335_11.peg, SaO11_01234, 948561.3.531_23.peg, 948561.3.2180_36.peg, 948561.3.393_7.peg, SaO11_02385, SaO11_02167, 948561.3.920_38.peg, SaO11_00744, 948561.3.392.peg, 948561.3.131_14.peg, 948561.3.2080_20.peg, SaO11_01030, SaO11_01032, SaO11_01031, 948561.3.529_32.peg, 948561.3.530_27.peg, 948561.3.86_21.peg, 948561.3.87_20.peg

Subsystem: Citric acid cycle